Pathway: Fatty acid metabolism - Cardinium endosymbiont cEper1 of Encarsia pergandiella
KEGG pathway che01212
Organism: Cardinium endosymbiont cEper1 of Encarsia pergandiella (Prokaryotes > Bacteria > Bacteroidota > Cardinium)
The steps and any description are KEGG's general ones. This genome's genes are matched to them by orthology.
Class: Pathway map

Fatty acid biosynthesis, elongation (module M00083, complete in this genome)
Step 1: Acetyl-[acyl-carrier protein] + Malonyl-[acyl-carrier protein] => Acetoacetyl-[acp]. Acetyl-[acyl-carrier protein] + Malonyl-[acyl-carrier protein] <=> Acetoacetyl-[acp] + CO2 + Acyl-carrier protein (R04355, EC 2.3.1.179). Catalysed by 3-oxoacyl-[acyl-carrier-protein] synthase II: fabF (CAHE_0428).
Step 2: Acetoacetyl-[acp] => (3R)-3-Hydroxybutanoyl-[acyl-carrier protein]. (3R)-3-Hydroxybutanoyl-[acyl-carrier protein] + NADP+ <=> Acetoacetyl-[acp] + NADPH + H+ (R04533, EC 1.1.1.100). Catalysed by 3-oxoacyl-[acyl-carrier protein] reductase: fabG (CAHE_0229).
Step 3: (3R)-3-Hydroxybutanoyl-[acyl-carrier protein] => But-2-enoyl-[acyl-carrier protein]. (3R)-3-Hydroxybutanoyl-[acyl-carrier protein] <=> But-2-enoyl-[acyl-carrier protein] + H2O (R04428, EC 4.2.1.59). Catalysed by UDP-3-O-[3-hydroxymyristoyl] N-acetylglucosamine deacetylase / 3-hydroxyacyl-[acyl-carrier-protein] dehydratase: lpxC_fabZ (CAHE_0247).
Step 4: But-2-enoyl-[acyl-carrier protein] => Butyryl-[acp]. Butyryl-[acp] + NAD+ <=> But-2-enoyl-[acyl-carrier protein] + NADH + H+ (R04429, EC 1.3.1.9). Catalysed by enoyl-[acyl-carrier protein] reductase / trans-2-enoyl-CoA reductase (NAD+): CAHE_0279.
Step 5: Butyryl-[acp] + Malonyl-[acyl-carrier protein] => 3-Oxohexanoyl-[acp]. Butyryl-[acp] + Malonyl-[acyl-carrier protein] <=> 3-Oxohexanoyl-[acp] + CO2 + Acyl-carrier protein (R04952, EC 2.3.1.179). Catalysed by 3-oxoacyl-[acyl-carrier-protein] synthase II: fabF.
Step 6: 3-Oxohexanoyl-[acp] => (3R)-3-Hydroxyhexanoyl-[acyl-carrier protein]. (3R)-3-Hydroxyhexanoyl-[acyl-carrier protein] + NADP+ <=> 3-Oxohexanoyl-[acp] + NADPH + H+ (R04953, EC 1.1.1.100). Catalysed by 3-oxoacyl-[acyl-carrier protein] reductase: fabG.
Step 7: (3R)-3-Hydroxyhexanoyl-[acyl-carrier protein] => trans-Hex-2-enoyl-[acp]. (3R)-3-Hydroxyhexanoyl-[acyl-carrier protein] <=> trans-Hex-2-enoyl-[acp] + H2O (R04954, EC 4.2.1.59). Catalysed by UDP-3-O-[3-hydroxymyristoyl] N-acetylglucosamine deacetylase / 3-hydroxyacyl-[acyl-carrier-protein] dehydratase: lpxC_fabZ.
Step 8: trans-Hex-2-enoyl-[acp] => Hexanoyl-[acp]. Hexanoyl-[acp] + NAD+ <=> trans-Hex-2-enoyl-[acp] + NADH + H+ (R04955, EC 1.3.1.9). Catalysed by enoyl-[acyl-carrier protein] reductase / trans-2-enoyl-CoA reductase (NAD+): CAHE_0279.
Step 9: Hexanoyl-[acp] + Malonyl-[acyl-carrier protein] => 3-Oxooctanoyl-[acp]. Hexanoyl-[acp] + Malonyl-[acyl-carrier protein] <=> 3-Oxooctanoyl-[acp] + CO2 + Acyl-carrier protein (R04957, EC 2.3.1.179). Catalysed by 3-oxoacyl-[acyl-carrier-protein] synthase II: fabF.
Step 10: 3-Oxooctanoyl-[acp] => (3R)-3-Hydroxyoctanoyl-[acyl-carrier protein]. (3R)-3-Hydroxyoctanoyl-[acyl-carrier protein] + NADP+ <=> 3-Oxooctanoyl-[acp] + NADPH + H+ (R04536, EC 1.1.1.100). Catalysed by 3-oxoacyl-[acyl-carrier protein] reductase: fabG.
Step 11: (3R)-3-Hydroxyoctanoyl-[acyl-carrier protein] => trans-Oct-2-enoyl-[acp]. (3R)-3-Hydroxyoctanoyl-[acyl-carrier protein] <=> trans-Oct-2-enoyl-[acp] + H2O (R04537, EC 4.2.1.59). Catalysed by UDP-3-O-[3-hydroxymyristoyl] N-acetylglucosamine deacetylase / 3-hydroxyacyl-[acyl-carrier-protein] dehydratase: lpxC_fabZ.
Step 12: trans-Oct-2-enoyl-[acp] => Octanoyl-[acp]. Octanoyl-[acp] + NAD+ <=> trans-Oct-2-enoyl-[acp] + NADH + H+ (R04958, EC 1.3.1.9). Catalysed by enoyl-[acyl-carrier protein] reductase / trans-2-enoyl-CoA reductase (NAD+): CAHE_0279.
Step 13: Octanoyl-[acp] + Malonyl-[acyl-carrier protein] => 3-Oxodecanoyl-[acp]. Octanoyl-[acp] + Malonyl-[acyl-carrier protein] <=> 3-Oxodecanoyl-[acp] + CO2 + Acyl-carrier protein (R04960, EC 2.3.1.179). Catalysed by 3-oxoacyl-[acyl-carrier-protein] synthase II: fabF.
Step 14: 3-Oxodecanoyl-[acp] => (3R)-3-Hydroxydecanoyl-[acyl-carrier protein]. (3R)-3-Hydroxydecanoyl-[acyl-carrier protein] + NADP+ <=> 3-Oxodecanoyl-[acp] + NADPH (R04534, EC 1.1.1.100). Catalysed by 3-oxoacyl-[acyl-carrier protein] reductase: fabG.
Step 15: (3R)-3-Hydroxydecanoyl-[acyl-carrier protein] => trans-Dec-2-enoyl-[acp]. (3R)-3-Hydroxydecanoyl-[acyl-carrier protein] <=> trans-Dec-2-enoyl-[acp] + H2O (R04535, EC 4.2.1.59). Catalysed by UDP-3-O-[3-hydroxymyristoyl] N-acetylglucosamine deacetylase / 3-hydroxyacyl-[acyl-carrier-protein] dehydratase: lpxC_fabZ.
Step 16: trans-Dec-2-enoyl-[acp] => Decanoyl-[acp]. Decanoyl-[acp] + NAD+ <=> trans-Dec-2-enoyl-[acp] + NADH + H+ (R04961, EC 1.3.1.9). Catalysed by enoyl-[acyl-carrier protein] reductase / trans-2-enoyl-CoA reductase (NAD+): CAHE_0279.
Step 17: Decanoyl-[acp] + Malonyl-[acyl-carrier protein] => 3-Oxododecanoyl-[acp]. Decanoyl-[acp] + Malonyl-[acyl-carrier protein] <=> 3-Oxododecanoyl-[acp] + CO2 + Acyl-carrier protein (R04963, EC 2.3.1.179). Catalysed by 3-oxoacyl-[acyl-carrier-protein] synthase II: fabF.
Step 18: 3-Oxododecanoyl-[acp] => (3R)-3-Hydroxydodecanoyl-[acyl-carrier protein]. (3R)-3-Hydroxydodecanoyl-[acyl-carrier protein] + NADP+ <=> 3-Oxododecanoyl-[acp] + NADPH + H+ (R04964, EC 1.1.1.100). Catalysed by 3-oxoacyl-[acyl-carrier protein] reductase: fabG.
Step 19: (3R)-3-Hydroxydodecanoyl-[acyl-carrier protein] => trans-Dodec-2-enoyl-[acp]. (3R)-3-Hydroxydodecanoyl-[acyl-carrier protein] <=> trans-Dodec-2-enoyl-[acp] + H2O (R04965, EC 4.2.1.59). Catalysed by UDP-3-O-[3-hydroxymyristoyl] N-acetylglucosamine deacetylase / 3-hydroxyacyl-[acyl-carrier-protein] dehydratase: lpxC_fabZ.
Step 20: trans-Dodec-2-enoyl-[acp] => Dodecanoyl-[acyl-carrier protein]. Dodecanoyl-[acyl-carrier protein] + NAD+ <=> trans-Dodec-2-enoyl-[acp] + NADH + H+ (R04724, EC 1.3.1.9). Catalysed by enoyl-[acyl-carrier protein] reductase / trans-2-enoyl-CoA reductase (NAD+): CAHE_0279.
Step 21: Dodecanoyl-[acyl-carrier protein] + Malonyl-[acyl-carrier protein] => 3-Oxotetradecanoyl-[acp]. Dodecanoyl-[acyl-carrier protein] + Malonyl-[acyl-carrier protein] <=> 3-Oxotetradecanoyl-[acp] + CO2 + Acyl-carrier protein (R04726, EC 2.3.1.179). Catalysed by 3-oxoacyl-[acyl-carrier-protein] synthase II: fabF.
Step 22: 3-Oxotetradecanoyl-[acp] => (3R)-3-Hydroxytetradecanoyl-[acyl-carrier protein]. (3R)-3-Hydroxytetradecanoyl-[acyl-carrier protein] + NADP+ <=> 3-Oxotetradecanoyl-[acp] + NADPH + H+ (R04566, EC 1.1.1.100). Catalysed by 3-oxoacyl-[acyl-carrier protein] reductase: fabG.
Step 23: (3R)-3-Hydroxytetradecanoyl-[acyl-carrier protein] => trans-Tetradec-2-enoyl-[acp]. (3R)-3-Hydroxytetradecanoyl-[acyl-carrier protein] <=> trans-Tetradec-2-enoyl-[acp] + H2O (R04568, EC 4.2.1.59). Catalysed by UDP-3-O-[3-hydroxymyristoyl] N-acetylglucosamine deacetylase / 3-hydroxyacyl-[acyl-carrier-protein] dehydratase: lpxC_fabZ.
Step 24: trans-Tetradec-2-enoyl-[acp] => Tetradecanoyl-[acp]. Tetradecanoyl-[acp] + NAD+ <=> trans-Tetradec-2-enoyl-[acp] + NADH + H+ (R04966, EC 1.3.1.9). Catalysed by enoyl-[acyl-carrier protein] reductase / trans-2-enoyl-CoA reductase (NAD+): CAHE_0279.
Step 25: Tetradecanoyl-[acp] + Malonyl-[acyl-carrier protein] => 3-Oxohexadecanoyl-[acp]. Tetradecanoyl-[acp] + Malonyl-[acyl-carrier protein] <=> 3-Oxohexadecanoyl-[acp] + CO2 + Acyl-carrier protein (R04968, EC 2.3.1.179). Catalysed by 3-oxoacyl-[acyl-carrier-protein] synthase II: fabF.
Step 26: 3-Oxohexadecanoyl-[acp] => (3R)-3-Hydroxypalmitoyl-[acyl-carrier protein]. (3R)-3-Hydroxypalmitoyl-[acyl-carrier protein] + NADP+ <=> 3-Oxohexadecanoyl-[acp] + NADPH + H+ (R04543, EC 1.1.1.100). Catalysed by 3-oxoacyl-[acyl-carrier protein] reductase: fabG.
Step 27: (3R)-3-Hydroxypalmitoyl-[acyl-carrier protein] => trans-Hexadec-2-enoyl-[acp]. (3R)-3-Hydroxypalmitoyl-[acyl-carrier protein] <=> trans-Hexadec-2-enoyl-[acp] + H2O (R04544, EC 4.2.1.59). Catalysed by UDP-3-O-[3-hydroxymyristoyl] N-acetylglucosamine deacetylase / 3-hydroxyacyl-[acyl-carrier-protein] dehydratase: lpxC_fabZ.
Step 28: trans-Hexadec-2-enoyl-[acp] => Hexadecanoyl-[acp]. Hexadecanoyl-[acp] + NAD+ <=> trans-Hexadec-2-enoyl-[acp] + NADH + H+ (R04969, EC 1.3.1.9). Catalysed by enoyl-[acyl-carrier protein] reductase / trans-2-enoyl-CoA reductase (NAD+): CAHE_0279.

Fatty acid biosynthesis, initiation (module M00082, complete in this genome)
Step 1: Acetyl-CoA => Malonyl-CoA. ATP + Acetyl-CoA + HCO3- <=> ADP + Orthophosphate + Malonyl-CoA (R00742, EC 6.4.1.2). Catalysed by acetyl-CoA carboxylase, biotin carboxylase subunit: accC (CAHE_0422); acetyl-CoA carboxylase carboxyl transferase subunit alpha: accA (CAHE_0082); acetyl-CoA carboxylase carboxyl transferase subunit beta: accD (CAHE_0012); acetyl-CoA carboxylase biotin carboxyl carrier protein: accB (CAHE_0421).
Step 2: Malonyl-CoA => Malonyl-[acyl-carrier protein]. Malonyl-CoA + Acyl-carrier protein <=> CoA + Malonyl-[acyl-carrier protein] (R01626, EC 2.3.1.39). Catalysed by [acyl-carrier-protein] S-malonyltransferase: fabD (CAHE_0231).
Step 3: From the substrate of step 1: Acetyl-CoA => Acetyl-[acyl-carrier protein]. Reaction R01624. No gene is listed for this step.
Step 4: Acetyl-[acyl-carrier protein] + Malonyl-[acyl-carrier protein] => Acetoacetyl-[acp]. Reaction R04355 (fabF), as in step 1 of module M00083.
* Alternative to steps 3-4: Acetyl-CoA + Malonyl-[acyl-carrier protein] => Acetoacetyl-[acp]. Acetyl-CoA + Malonyl-[acyl-carrier protein] <=> Acetoacetyl-[acp] + CoA + CO2 (R10707, EC 2.3.1.180). Catalysed by 3-oxoacyl-[acyl-carrier-protein] synthase III: fabH (CAHE_0419).

Further reactions
* Hexadecanoic acid => Palmitoyl-CoA. ATP + Hexadecanoic acid + CoA <=> AMP + Palmitoyl-CoA + Diphosphate (R01280, EC 6.2.1.3). Catalysed by long-chain-fatty-acid---CoA ligase: fadD (CAHE_0362).
* Hexadecanoyl-[acp] => 3-Oxostearoyl-[acp]. Hexadecanoyl-[acp] + Malonyl-[acyl-carrier protein] <=> 3-Oxostearoyl-[acp] + Acyl-carrier protein + CO2 (R07762, EC 2.3.1.179). Catalysed by 3-oxoacyl-[acyl-carrier-protein] synthase II: fabF.
* 3-Oxostearoyl-[acp] => (3R)-3-Hydroxyoctadecanoyl-[acyl-carrier protein]. 3-Oxostearoyl-[acp] + NADPH + H+ <=> (3R)-3-Hydroxyoctadecanoyl-[acyl-carrier protein] + NADP+ (R07763, EC 1.1.1.100). Catalysed by 3-oxoacyl-[acyl-carrier protein] reductase: fabG.

Modules complete in this genome
* beta-Oxidation, acyl-CoA synthesis (M00086)
* Fatty acid biosynthesis, initiation (M00082)
* Fatty acid biosynthesis, elongation (M00083)

Related pathways
* Citrate cycle (TCA cycle)
